# Vancomycin resistance - Xanthomonas citri pv. fuscans
KEGG pathway xfu01502
Organism: Xanthomonas citri pv. fuscans (Prokaryotes > Bacteria > other Gammaproteobacteria > Xanthomonas)
Projected from a reference pathway through KEGG orthologs, so not all of it need apply to this organism.
Class: Human Diseases > Drug resistance: antimicrobial

Vancomycin (VCM) is a glycopeptide antibiotic agent that inhibits the synthesis of peptidolgycan in the production of bacterial cell walls. It is active in most Gram-positive bacteria and acts by binding to the D-Ala-D-Ala C-terminus of pentapeptide, thus blocking the addition of subunits to the peptidoglycan backbone. The resistance to VCM was first described among enterococci in the late 1980s in Europe. Subsequently, vancomycin-resistant enteococci (VRE) have been observed in many countries. The genes encoding resistance are carried on plasmids that can tranfer themselves from cell to cell and on tranponsons that can jump from plamids to the chromosome. Up to now, at least six resistance operon types are characterized, namely VanA, VanB, VanC, VanD, VanE and VanG. The VanA and VanB operons are detected on plasmids or in the chromosome, whereas the rest are found in the chromosome. In addition, Streptomyces, which is non-pathogenic, non-glycopeptide-producing actinomycete, also shows high-level resistance to VCM. In Streptomyces, novel genes (vanK and vanJ) are characterized with no counterparts found in the resistance clusters of pathogenic bacteria. The expression of vancomycin resistance pathway is induced by the VanS-VanR two component system, and D-Ala-D-Lac or D-Ala-D-Ser dipsipeptides are formed in place of D-Ala-D-Ala dipeptide. Thus, VCM cannot bind to pentadepsipeptide[D-Lac] or pentadepsipeptide[D-Ser]. The D-Ala-D-Lac variation shows high levels of resistance to VCM, especially in VanA type, wheras the D-Ala-D-Ser variation shows low levels of resistance. The modified pepidoglycan can interact with cross-linking enzymes (PBPs), thus cell wall is successfully formed.

## Genes
- ddlB (XFF4834R_chr07850): Probable D-alanine-D-alanine ligase [K01921; EC 6.3.2.4]
- alr (XFF4834R_chr35840): probable alanine racemase [K01775; EC 5.1.1.1]
- murF (XFF4834R_chr07800): Probable UDP-N-acetylmuramoyl-tripeptide-D-alanyl-D-alanine ligase [K01929; EC 6.3.2.10]
- mraY (XFF4834R_chr07810): Probable phospho-N-acetylmuramoyl-pentapeptide-transferase [K01000; EC 2.7.8.13]
- murG (XFF4834R_chr07830): Probable UDP-N-acetylglucosamine-N-acetylmuramyl-(pentapeptide) pyrophosphoryl-undecaprenol N-acetylglucosamine transferase [K02563; EC 2.4.1.227]
- XFF4834R_chr33070: putative D-alanyl-D-alanine carboxypeptidase [K07260; EC 3.4.17.14]
